Nucleotide Metabolism in Escherichia coli (genome 562.46712)
Subsystem of BiGGr 562_46712, a genome-scale metabolic model of Escherichia coli (genome 562.46712). It holds 9 reactions and 9 genes.
The model file names no subsystems; reactions are grouped by the subsystem or pathway that their identifiers have in BiGG, VMH, KEGG or MetaCyc, so a group may be only a fragment of its pathway.

1. cytidine kinase (GTP)
   cytidine + GTP(4-) -> cytidine 5'-monophosphate(2-) + GDP(3-) + hydron  (cytosol)
   Genes: HACGFLCL_01915

2. deoxyuridine phosphorylase
   2'-deoxyuridine + hydrogenphosphate <-> 2-deoxy-alpha-D-ribose 1-phosphate(2-) + uracil  (cytosol)
   Genes: HACGFLCL_04840 or HACGFLCL_04838

3. purine-nucleoside phosphorylase (Deoxyadenosine)
   2'-deoxyadenosine + hydrogenphosphate <-> 2-deoxy-alpha-D-ribose 1-phosphate(2-) + adenine  (cytosol)
   Genes: HACGFLCL_04838

4. uridine kinase (ATP:Uridine)
   ATP(4-) + uridine -> ADP(3-) + hydron + uridine 5'-monophosphate(2-)  (cytosol)
   Genes: HACGFLCL_01915

5. Nucleoside triphosphate pyrophosphorylase (gtp)
   GTP(4-) + water -> guanosine 5'-monophosphate(2-) + hydron + diphosphate(3-)  (cytosol)
   Genes: HACGFLCL_04721 or HACGFLCL_01053

6. ADPribose diphosphatase
   ADP-D-ribose(2-) + water -> adenosine 5'-monophosphate(2-) + 2 hydron + D-ribofuranose 5-phosphate(2-)  (cytosol)
   Genes: HACGFLCL_00442 or HACGFLCL_00775

7. Nucleoside triphosphate pyrophosphorylase (itp)
   water + ITP(4-) -> hydron + IMP(2-) + diphosphate(3-)  (cytosol)
   Genes: HACGFLCL_00855

8. Nucleoside triphosphate pyrophosphorylase (xtp)
   water + XTP(4-) -> hydron + diphosphate(3-) + 5'-xanthylate(2-)  (cytosol)
   Genes: HACGFLCL_00855

9. pyridoxamine kinase
   ATP(4-) + pyridoxaminium(1+) -> ADP(3-) + hydron + pyridoxamine 5'-phosphate(1-)  (cytosol)
   Genes: HACGFLCL_01421

Genes: HACGFLCL_01915, HACGFLCL_04840, HACGFLCL_04838, HACGFLCL_04721, HACGFLCL_01053, HACGFLCL_00442, HACGFLCL_00775, HACGFLCL_00855, HACGFLCL_01421